Tyrosine metabolism in an organism or community that the file does not name
Subsystem of Model Exported from COBRA Toolbox (emilpaulitz/PCM), a genome-scale metabolic model of an organism or community that the file does not name. It holds 7 reactions and 17 genes.

1. 1,2-benzenediol:oxygen oxidoreductase (R00031), EC 1.10.3.1, 1.14.18.1
   O2, oxygen + 2 L-Tyrosine → 2 3,4-Dihydroxy-L-phenylalanine  (chloroplast)
   Genes: EZV62_026639

2. 3,4-dihydroxy-L-phenylalanine:oxygen oxidoreductase (R00045), EC 1.10.3.1, 1.14.18.1
   O2, oxygen + 2 3,4-Dihydroxy-L-phenylalanine → 2 H2O, water + 2 Dopaquinone  (chloroplast)
   Genes: EZV62_026639

3. L-Tyrosine,L-dopa:oxygen oxidoreductase (R02078), EC 1.10.3.1, 1.14.18.1
   O2, oxygen + L-Tyrosine ⇌ H2O, water + Dopaquinone  (chloroplast)
   Genes: EZV62_026639

4. succinate-semialdehyde:NAD+ oxidoreductase (R00713), EC 1.2.1.16, 1.2.1.24
   H2O, water + NAD+ + Succinate semialdehyde → NADH + H+, proton + Succinate  (chloroplast)
   Genes: Potri.016G102000 or Potri.010G174000 or Potri.008G081900
   Note: Evidence and GPR from Uniprot or BRENDA

5. 4-hydroxyphenylethanol:NAD+ oxidoreductase (R04304), EC 1.1.1.90
   NADH + H+, proton + 4-Hydroxyphenylacetaldehyde → NAD+ + 4-Hydroxyphenylethanol  (chloroplast)
   Genes: lcl_VAHF01000002.1_prot_TXG70705.1_2562 or lcl_VAHF01000008.1_prot_TXG56106.1_376
   Note: Evidence and GPR from Uniprot or BRENDA

6. 4-fumarylacetoacetate fumarylhydrolase (R01364), EC 3.7.1.2
   2 H+, proton + Fumarate + Acetoacetate → H2O, water + 4-Fumarylacetoacetate  (chloroplast)
   Genes: GRMZM2G177937_T02.CDS or GRMZM2G177937_T01.CDS or GRMZM2G177937_T03.CDS or GRMZM2G088305_T01.CDS or GRMZM2G029566_T02.CDS or GRMZM2G093359_T02.CDS or GRMZM2G029566_T01.CDS or GRMZM2G093359_T01.CDS or GRMZM2G029566_T03.CDS
   Note: Evidence and GPR from Uniprot or BRENDA

7. rxn02771 (R03943), EC 2.1.1.-
   S-Adenosylmethionine + N-Methyltyramine → Adenosylhomocysteine + H+, proton + Hordenine  (chloroplast)
   Genes: lcl_VAHF01000001.1_prot_TXG73478.1_2057 or lcl_VAHF01000004.1_prot_TXG63728.1_1304
   Note: Imported from aragem model, gpr from Uniprot